Purine synthesis in Lactobacillus jensenii 27 2 CHN
Subsystem of AGORA2 Lactobacillus jensenii 27 2 CHN, a genome-scale metabolic model of Lactobacillus jensenii 27 2 CHN, version 2.01. It holds 3 reactions and 3 genes.
Reactions are grouped by the subsystem they have in other AGORA2 strains.

1. adenylsuccinate lyase (ADSL1r), EC 4.3.2.2
   N6-(1,2-Dicarboxyethyl)-AMP ⇌ AMP + Fumarate  (cytoplasm)
   Genes: HMPREF0525_RS06285 or WP_006585992.1 or WP_006585992.1 or HMPREF0525_RS06285

2. adenylosuccinate lyase (ADSL2r), EC 4.3.2.2
   (S)-2-[5-Amino-1-(5-phospho-D-ribosyl)imidazole-4-carboxamido]succinate ⇌ 5-Amino-1-(5-Phospho-D-ribosyl)imidazole-4-carboxamide + Fumarate  (cytoplasm)
   Genes: WP_006585992.1 or HMPREF0525_RS06285 or WP_006585992.1 or HMPREF0525_RS06285

3. phosphoribosylaminoimidazole synthase (PRAIS), EC 6.3.3.1
   ATP + 2-(Formamido)-N1-(5-phospho-D-ribosyl)acetamidine → ADP + 5-amino-1-(5-phospho-D-ribosyl)imidazole + 2 proton + hydrogenphosphate  (cytoplasm)
   Genes: 575606.3.901_11.peg